A KEGG organism pathway
Organism: Acinetobacter sp. BHS4 (Prokaryotes > Bacteria > other Gammaproteobacteria > Acinetobacter) (part 3 of 3)
Genes are placed on KEGG's reference pathway by orthology. The organism may not use every step.

[Further reactions]
Phosphatidylethanolamine <=> 1,2-Diacyl-sn-glycerol. Phosphatidylethanolamine + H2O <=> 1,2-Diacyl-sn-glycerol + Ethanolamine phosphate (R02052, EC 3.1.4.3). Catalysed by phospholipase C: KIP84_07110, KIP84_18350.
ADP <=> ATP. ATP + NDP <=> ADP + Nucleoside triphosphate (R00331, EC 2.7.4.6). Catalysed by nucleoside-diphosphate kinase: ndk (KIP84_16075).
L-Glutamate 5-semialdehyde <=> L-Glutamyl 5-phosphate. L-Glutamate 5-semialdehyde + Orthophosphate + NADP+ <=> L-Glutamyl 5-phosphate + NADPH + H+ (R03313, EC 1.2.1.41). Catalysed by glutamate-5-semialdehyde dehydrogenase: KIP84_16115.
N-Acetyl-L-glutamate 5-semialdehyde <=> N-Acetyl-L-glutamate 5-phosphate. N-Acetyl-L-glutamate 5-semialdehyde + Orthophosphate + NADP+ <=> N-Acetyl-L-glutamate 5-phosphate + NADPH + H+ (R03443, EC 1.2.1.38). Catalysed by N-acetyl-gamma-glutamyl-phosphate reductase: argC (KIP84_07830).
N-Methylputrescine <=> 1-Methylpyrrolinium. N-Methylputrescine + Oxygen + H+ <=> 1-Methylpyrrolinium + Hydrogen peroxide + Ammonia (R04027, EC 1.4.3.21). Catalysed by primary-amine oxidase: tynA.
sn-Glycerol 3-phosphate <=> Glycerone phosphate. sn-Glycerol 3-phosphate + NAD+ <=> Glycerone phosphate + NADH + H+ (R00842, EC 1.1.1.94). Catalysed by glycerol-3-phosphate dehydrogenase (NAD(P)+): KIP84_06000.
sn-Glycerol 3-phosphate <=> Glycerone phosphate. sn-Glycerol 3-phosphate + NADP+ <=> Glycerone phosphate + NADPH + H+ (R00844, EC 1.1.1.94). Catalysed by glycerol-3-phosphate dehydrogenase (NAD(P)+): KIP84_06000.
sn-Glycerol 3-phosphate <=> Glycerone phosphate. sn-Glycerol 3-phosphate + FAD <=> Glycerone phosphate + FADH2 (R00848, EC 1.1.5.3). Catalysed by glycerol-3-phosphate dehydrogenase: glpD (KIP84_04240).
sn-Glycerol 3-phosphate <=> 1-Acyl-sn-glycerol 3-phosphate. sn-Glycerol 3-phosphate + Acyl-CoA <=> 1-Acyl-sn-glycerol 3-phosphate + CoA (R00851, EC 2.3.1.15). Catalysed by glycerol-3-phosphate O-acyltransferase: plsB (KIP84_02140).
D-Ribulose 5-phosphate <=> D-Xylulose 5-phosphate (R01529, EC 5.1.3.1). Catalysed by ribulose-phosphate 3-epimerase: rpe (KIP84_15070).
2-Polyprenyl-6-methoxyphenol <=> 2-Polyprenyl-6-methoxy-1,4-benzoquinone. 2-Polyprenyl-6-methoxyphenol + Oxygen <=> 2-Polyprenyl-6-methoxy-1,4-benzoquinone + H2O (R08773, EC 1.14.13.-). Catalysed by 2-octaprenyl-6-methoxyphenol hydroxylase: ubiH.
2-Polyprenyl-6-methoxy-1,4-benzoquinone <=> 2-Polyprenyl-3-methyl-6-methoxy-1,4-benzoquinone. 2-Polyprenyl-6-methoxy-1,4-benzoquinone + S-Adenosyl-L-methionine <=> 2-Polyprenyl-3-methyl-6-methoxy-1,4-benzoquinone + S-Adenosyl-L-homocysteine (R08774). Catalysed by demethylmenaquinone methyltransferase / 2-methoxy-6-polyprenyl-1,4-benzoquinol methylase: ubiE.
2-Polyprenyl-3-methyl-6-methoxy-1,4-benzoquinone <=> 2-Polyprenyl-3-methyl-5-hydroxy-6-methoxy-1,4-benzoquinone. 2-Polyprenyl-3-methyl-6-methoxy-1,4-benzoquinone + Reduced acceptor + Oxygen <=> 2-Polyprenyl-3-methyl-5-hydroxy-6-methoxy-1,4-benzoquinone + Acceptor + H2O (R08775, EC 1.14.13.-). Catalysed by 3-demethoxyubiquinol 3-hydroxylase: coq7.
D-Fructose 1,6-bisphosphate <=> Glycerone phosphate + D-Glyceraldehyde 3-phosphate (R01068, EC 4.1.2.13). Catalysed by fructose-bisphosphate aldolase, class II: fba (KIP84_09720).
D-Glyceraldehyde 3-phosphate <=> Glycerone phosphate (R01015, EC 5.3.1.1). Catalysed by triosephosphate isomerase (TIM): tpiA (KIP84_16930).
D-Glyceraldehyde 3-phosphate <=> 3-Phospho-D-glyceroyl phosphate. D-Glyceraldehyde 3-phosphate + Orthophosphate + NAD+ <=> 3-Phospho-D-glyceroyl phosphate + NADH + H+ (R01061, EC 1.2.1.12). Catalysed by glyceraldehyde 3-phosphate dehydrogenase (phosphorylating): KIP84_04905, KIP84_12365.
D-Glyceraldehyde 3-phosphate + D-Fructose 6-phosphate <=> D-Erythrose 4-phosphate + D-Xylulose 5-phosphate. D-Fructose 6-phosphate + D-Glyceraldehyde 3-phosphate <=> D-Erythrose 4-phosphate + D-Xylulose 5-phosphate (R01067, EC 2.2.1.1). Catalysed by transketolase: tkt (KIP84_09850), KIP84_13665, KIP84_13670.
D-Glyceraldehyde 3-phosphate + Sedoheptulose 7-phosphate <=> D-Xylulose 5-phosphate + D-Ribose 5-phosphate. Sedoheptulose 7-phosphate + D-Glyceraldehyde 3-phosphate <=> D-Ribose 5-phosphate + D-Xylulose 5-phosphate (R01641, EC 2.2.1.1). Catalysed by transketolase: tkt, KIP84_13665, KIP84_13670.
D-Ribose 5-phosphate <=> 5-Phospho-alpha-D-ribose 1-diphosphate. ATP + D-Ribose 5-phosphate <=> AMP + 5-Phospho-alpha-D-ribose 1-diphosphate (R01049, EC 2.7.6.1). Catalysed by ribose-phosphate pyrophosphokinase: KIP84_08540, KIP84_14400.
D-Ribose 5-phosphate <=> D-Ribulose 5-phosphate (R01056, EC 5.3.1.6). Catalysed by ribose 5-phosphate isomerase A: rpiA (KIP84_07815).
D-Glyceraldehyde 3-phosphate + Sedoheptulose 7-phosphate <=> D-Erythrose 4-phosphate + D-Fructose 6-phosphate. Sedoheptulose 7-phosphate + D-Glyceraldehyde 3-phosphate <=> D-Erythrose 4-phosphate + D-Fructose 6-phosphate (R08575, EC 2.2.1.2). Catalysed by transaldolase: tal (KIP84_07050).
D-Fructose 6-phosphate <=> D-Fructose 1,6-bisphosphate. D-Fructose 1,6-bisphosphate + H2O <=> D-Fructose 6-phosphate + Orthophosphate (R00762, EC 3.1.3.11). Catalysed by fructose-1,6-bisphosphatase I: KIP84_04600.
2-Oxoadipate <=> Glutaryl-CoA. 2-Oxoadipate + CoA + NAD+ <=> Glutaryl-CoA + CO2 + NADH + H+ (R01933, EC 1.2.1.-). Catalysed by dihydrolipoyl dehydrogenase: KIP84_02750, lpdA; 2-oxoglutarate dehydrogenase E2 component (dihydrolipoamide succinyltransferase): odhB.
Glutaryl-CoA <=> Crotonoyl-CoA. Glutaryl-CoA + Electron-transferring flavoprotein <=> Crotonoyl-CoA + Reduced electron-transferring flavoprotein + CO2 (R02488, EC 1.3.8.6). Catalysed by glutaryl-CoA dehydrogenase: KIP84_14985.
Indole <=> L-Tryptophan. L-Serine + Indole <=> L-Tryptophan + H2O (R00674, EC 4.2.1.20). Catalysed by tryptophan synthase alpha chain: trpA; tryptophan synthase beta chain: trpB.
Shikimate <=> 3-Dehydroshikimate. Shikimate + PQQ <=> 3-Dehydroshikimate + PQQH2 (R02415, EC 1.1.5.8). Catalysed by quinate dehydrogenase (quinone): KIP84_08000.
Urea <=> Urea-1-carboxylate. ATP + Urea + HCO3- <=> ADP + Orthophosphate + Urea-1-carboxylate (R00774, EC 6.3.4.6). Catalysed by urea/guanidine carboxylase: uca (KIP84_11185).
Urea-1-carboxylate <=> CO2. Urea-1-carboxylate + H2O <=> 2 CO2 + 2 Ammonia (R00005, EC 3.5.1.54). Catalysed by allophanate hydrolase: atzF (KIP84_11160).
Propanoyl-CoA <=> (S)-Methylmalonyl-CoA. ATP + Propanoyl-CoA + HCO3- <=> ADP + Orthophosphate + (S)-Methylmalonyl-CoA (R01859, EC 6.4.1.3). Catalysed by acetyl-CoA/propionyl-CoA/long-chain acyl-CoA carboxylase, biotin carboxylase, biotin carboxyl carrier protein: KIP84_11240.
Prephenate <=> 3-(4-Hydroxyphenyl)pyruvate. Prephenate + NAD+ <=> 3-(4-Hydroxyphenyl)pyruvate + CO2 + NADH + H+ (R01728, EC 1.3.1.12). Catalysed by cyclohexadieny/prephenate dehydrogenase / 3-phosphoshikimate 1-carboxyvinyltransferase: KIP84_05895.
Isocitrate <=> Oxalosuccinate. Isocitrate + NADP+ <=> Oxalosuccinate + NADPH + H+ (R01899, EC 1.1.1.42). Catalysed by isocitrate dehydrogenase: KIP84_05010, icd (KIP84_05020).
Oxalosuccinate <=> 2-Oxoglutarate. Oxalosuccinate <=> 2-Oxoglutarate + CO2 (R00268, EC 1.1.1.42). Catalysed by isocitrate dehydrogenase: KIP84_05010, icd.
(S)-Malate <=> Oxaloacetate. (S)-Malate + Quinone <=> Oxaloacetate + Hydroquinone (R00361, EC 1.1.5.4). Catalysed by malate dehydrogenase (quinone): mqo (KIP84_13890).
(S)-Malate <=> Fumarate. (S)-Malate <=> Fumarate + H2O (R01082, EC 4.2.1.2). Catalysed by fumarate hydratase, class I: KIP84_16160; fumarate hydratase, class II: fumC (KIP84_07405).
D-Glucose 1-phosphate <=> alpha-D-Glucose 6-phosphate (R00959, EC 5.4.2.2). Catalysed by phosphomannomutase / phosphoglucomutase: KIP84_14125.
alpha-D-Glucose 6-phosphate <=> beta-D-Glucose 6-phosphate (R02739, EC 5.3.1.9). Catalysed by glucose-6-phosphate isomerase: pgi (KIP84_18225).
D-Glucono-1,5-lactone 6-phosphate <=> 6-Phospho-D-gluconate. D-Glucono-1,5-lactone 6-phosphate + H2O <=> 6-Phospho-D-gluconate (R02035, EC 3.1.1.31). Catalysed by 6-phosphogluconolactonase: KIP84_06660.
alpha-D-Glucose 6-phosphate <=> beta-D-Fructose 6-phosphate (R02740, EC 5.3.1.9). Catalysed by glucose-6-phosphate isomerase: pgi.
alpha-D-Glucose 6-phosphate <=> D-Fructose 6-phosphate (R13199, EC 5.3.1.9). Catalysed by glucose-6-phosphate isomerase: pgi.
D-Glucose 1-phosphate <=> D-Glucose 6-phosphate (R08639, EC 5.4.2.2). Catalysed by phosphomannomutase / phosphoglucomutase: KIP84_14125.
D-Gluconic acid <=> 6-Phospho-D-gluconate. ATP + D-Gluconic acid <=> ADP + 6-Phospho-D-gluconate (R01737, EC 2.7.1.12). Catalysed by gluconokinase: KIP84_16125.
D-Glucose <=> D-Glucono-1,5-lactone. D-Glucose + Ubiquinone <=> D-Glucono-1,5-lactone + Ubiquinol (R06620, EC 1.1.5.2). Catalysed by quinoprotein glucose dehydrogenase: KIP84_03180, KIP84_07615.
D-Glucose 6-phosphate <=> D-Fructose 6-phosphate (R00771, EC 5.3.1.9). Catalysed by glucose-6-phosphate isomerase: pgi.
1D-myo-Inositol 3-phosphate <=> myo-Inositol. 1D-myo-Inositol 3-phosphate + H2O <=> myo-Inositol + Orthophosphate (R01187, EC 3.1.3.25). Catalysed by myo-inositol-1(or 4)-monophosphatase: KIP84_02065.
L-Homoserine <=> O-Succinyl-L-homoserine. Succinyl-CoA + L-Homoserine <=> CoA + O-Succinyl-L-homoserine (R01777, EC 2.3.1.46). Catalysed by homoserine O-acetyltransferase/O-succinyltransferase: KIP84_16205.
Succinate <=> Succinyl-CoA. ATP + Succinate + CoA <=> ADP + Orthophosphate + Succinyl-CoA (R00405, EC 6.2.1.5). Catalysed by succinyl-CoA synthetase alpha subunit: sucD (KIP84_04045); succinyl-CoA synthetase beta subunit: sucC (KIP84_04040).
Succinate <=> Fumarate. Quinone + Succinate <=> Hydroquinone + Fumarate (R02164, EC 1.3.5.1). Catalysed by succinate dehydrogenase flavoprotein subunit: KIP84_04005; succinate dehydrogenase iron-sulfur subunit: KIP84_04010; succinate dehydrogenase cytochrome b subunit: sdhC (KIP84_03995); succinate dehydrogenase membrane anchor subunit: sdhD (KIP84_04000).
Succinate <=> Succinyl-CoA. Succinyl-CoA + Acetate <=> Acetyl-CoA + Succinate (R10343, EC 2.8.3.18). Catalysed by succinyl-CoA:acetate CoA-transferase: KIP84_01395.
L-Threonine <=> 2-Oxobutanoate. L-Threonine <=> 2-Oxobutanoate + Ammonia (R00996, EC 4.3.1.19). Catalysed by threonine dehydratase: KIP84_03530, ilvA.
beta-Citronellol <=> (R)-(+)-Citronellal. beta-Citronellol + NAD+ <=> (R)-(+)-Citronellal + NADH + H+ (R10125, EC 1.1.1.-). Catalysed by citronellol/citronellal dehydrogenase: KIP84_02580.
Fe-coproporphyrin III <=> Coproporphyrin III. Fe-coproporphyrin III + 2 H+ <=> Coproporphyrin III + Fe2+ (R11329, EC 4.99.1.9). Catalysed by protoporphyrin/coproporphyrin ferrochelatase: hemH.
Aminofructose 6-phosphate <=> Iminoerythrose 4-phosphate. Aminofructose 6-phosphate + D-Ribose 5-phosphate <=> Iminoerythrose 4-phosphate + Sedoheptulose 7-phosphate (R06590, EC 2.2.1.1). Catalysed by transketolase: tkt, KIP84_13665, KIP84_13670.
Cadaverine <=> 5-Aminopentanal. Cadaverine + H2O + Oxygen <=> 5-Aminopentanal + Ammonia + Hydrogen peroxide (R06740, EC 1.4.3.21). Catalysed by primary-amine oxidase: tynA.
AMP <=> ADP. ATP + AMP <=> 2 ADP (R00127, EC 2.7.4.3). Catalysed by adenylate kinase: adk (KIP84_13370).
IMP <=> 1-(5'-Phosphoribosyl)-5-formamido-4-imidazolecarboxamide. IMP + H2O <=> 1-(5'-Phosphoribosyl)-5-formamido-4-imidazolecarboxamide (R01127, EC 3.5.4.10). Catalysed by phosphoribosylaminoimidazolecarboxamide formyltransferase / IMP cyclohydrolase: purH (KIP84_06375).
IMP <=> Xanthosine 5'-phosphate. IMP + NAD+ + H2O <=> Xanthosine 5'-phosphate + NADH + H+ (R01130, EC 1.1.1.205). Catalysed by IMP dehydrogenase: guaB (KIP84_00820).
Xanthosine 5'-phosphate <=> Xanthine. Xanthosine 5'-phosphate + Diphosphate <=> Xanthine + 5-Phospho-alpha-D-ribose 1-diphosphate (R02142, EC 2.4.2.22, 2.4.2.8). Catalysed by hypoxanthine phosphoribosyltransferase: hpt (KIP84_18630); xanthine phosphoribosyltransferase: KIP84_02450.
Xanthosine 5'-phosphate <=> Xanthosine. Xanthosine 5'-phosphate + H2O <=> Xanthosine + Orthophosphate (R02719, EC 3.1.3.5). Catalysed by 5'-nucleotidase: KIP84_08810; 5'/3'-nucleotidase: surE (KIP84_05230).
Xanthosine <=> Xanthine. Xanthosine + Orthophosphate <=> Xanthine + alpha-D-Ribose 1-phosphate (R02297, EC 2.4.2.1). Catalysed by purine/pyrimidine-nucleoside phosphorylase: KIP84_16965.
L-Asparagine <=> L-Aspartate. L-Asparagine + H2O <=> L-Aspartate + Ammonia (R00485, EC 3.5.1.1, 3.5.1.38). Catalysed by L-asparaginase: KIP84_16445; glutamin-(asparagin-)ase: KIP84_10155.
Sulfate <=> Adenylyl sulfate. ATP + Sulfate <=> Diphosphate + Adenylyl sulfate (R00529, EC 2.7.7.4). Catalysed by sulfate adenylyltransferase subunit 1: cysN (KIP84_13480); sulfate adenylyltransferase subunit 2: cysD (KIP84_13485).
Ethanol <=> Acetaldehyde. Ethanol + NADP+ <=> Acetaldehyde + NADPH + H+ (R00746, EC 1.1.1.2). Catalysed by alcohol/geraniol dehydrogenase (NADP+): KIP84_00230.
Ethanol <=> Acetaldehyde. Ethanol + NAD+ <=> Acetaldehyde + NADH + H+ (R00754, EC 1.1.1.1). Catalysed by alcohol dehydrogenase: KIP84_03940, KIP84_07120; S-(hydroxymethyl)glutathione dehydrogenase / alcohol dehydrogenase: KIP84_08710; alcohol dehydrogenase: KIP84_06830.
5-Phosphoribosylamine <=> 5-Phospho-alpha-D-ribose 1-diphosphate. 5-Phosphoribosylamine + Diphosphate + L-Glutamate <=> L-Glutamine + 5-Phospho-alpha-D-ribose 1-diphosphate + H2O (R01072, EC 2.4.2.14). Catalysed by amidophosphoribosyltransferase: purF (KIP84_06030).
L-Leucine <=> 4-Methyl-2-oxopentanoate. L-Leucine + 2-Oxoglutarate <=> 4-Methyl-2-oxopentanoate + L-Glutamate (R01090, EC 2.6.1.42). Catalysed by branched-chain amino acid aminotransferase: KIP84_02895.
Butanoyl-CoA <=> Crotonoyl-CoA. Butanoyl-CoA + FAD <=> FADH2 + Crotonoyl-CoA (R01175, EC 1.3.8.1, 1.3.8.7). Catalysed by butyryl-CoA dehydrogenase: KIP84_18000; acyl-CoA dehydrogenase: KIP84_02565, KIP84_08035, KIP84_09345, KIP84_12915.
alpha-D-Glucose <=> beta-D-Glucose (R01602, EC 5.1.3.3). Catalysed by aldose 1-epimerase: KIP84_13695.
Apo-[acyl-carrier protein] <=> Acyl-carrier protein. CoA + Apo-[acyl-carrier protein] <=> Adenosine 3',5'-bisphosphate + Acyl-carrier protein (R01625, EC 2.7.8.7). Catalysed by enterobactin synthetase component D / holo-[acyl-carrier protein] synthase: KIP84_05415.
(S)-3-Hydroxybutanoyl-CoA <=> Acetoacetyl-CoA. (S)-3-Hydroxybutanoyl-CoA + NAD+ <=> Acetoacetyl-CoA + NADH + H+ (R01975, EC 1.1.1.35). Catalysed by 3-hydroxyacyl-CoA dehydrogenase / enoyl-CoA hydratase / 3-hydroxybutyryl-CoA epimerase: KIP84_03155; 3-hydroxyacyl-CoA dehydrogenase / enoyl-CoA hydratase / 3-hydroxybutyryl-CoA epimerase / enoyl-CoA isomerase: fadB (KIP84_17065).
N-Acetylornithine <=> N-Acetyl-L-glutamate 5-semialdehyde. N-Acetylornithine + 2-Oxoglutarate <=> N-Acetyl-L-glutamate 5-semialdehyde + L-Glutamate (R02283, EC 2.6.1.11). Catalysed by acetylornithine/N-succinyldiaminopimelate aminotransferase: KIP84_07700.
Long-chain aldehyde <=> Long-chain acyl-CoA. Long-chain aldehyde + CoA + NADP+ <=> Long-chain acyl-CoA + NADPH + H+ (R02620, EC 1.2.1.-). Catalysed by fatty acyl-CoA reductase: KIP84_01425.
Long-chain alcohol <=> Wax ester. Long-chain acyl-CoA + Long-chain alcohol <=> CoA + Wax ester (R13459, EC 2.3.1.75). Catalysed by wax synthase / diacylglycerol O-acyltransferase: KIP84_03620.
(R,R)-Butane-2,3-diol <=> (R)-Acetoin. (R,R)-Butane-2,3-diol + NAD+ <=> (R)-Acetoin + NADH + H+ (R02946, EC 1.1.1.4). Catalysed by (R,R)-butanediol dehydrogenase / meso-butanediol dehydrogenase / diacetyl reductase: KIP84_09070; meso-butanediol dehydrogenase / (S,S)-butanediol dehydrogenase / diacetyl reductase: KIP84_09075.
(S)-3-Hydroxybutanoyl-CoA <=> Crotonoyl-CoA. (S)-3-Hydroxybutanoyl-CoA <=> Crotonoyl-CoA + H2O (R03026, EC 4.2.1.17). Catalysed by enoyl-CoA hydratase: KIP84_10705, KIP84_10915, KIP84_17995; 3-hydroxyacyl-CoA dehydrogenase / enoyl-CoA hydratase / 3-hydroxybutyryl-CoA epimerase: KIP84_03155; 3-hydroxyacyl-CoA dehydrogenase / enoyl-CoA hydratase / 3-hydroxybutyryl-CoA epimerase / enoyl-CoA isomerase: fadB.
(S)-2-Methylbutanoyl-CoA <=> 2-Methylbut-2-enoyl-CoA. (S)-2-Methylbutanoyl-CoA + Acceptor <=> 2-Methylbut-2-enoyl-CoA + Reduced acceptor (R03172, EC 1.3.8.1, 1.3.8.7). Catalysed by butyryl-CoA dehydrogenase: KIP84_18000; acyl-CoA dehydrogenase: KIP84_02565, KIP84_08035, KIP84_09345, KIP84_12915.
(S,S)-Butane-2,3-diol <=> (S)-Acetoin. (S,S)-Butane-2,3-diol + NAD+ <=> (S)-Acetoin + NADH + H+ (R03707, EC 1.1.1.76). Catalysed by meso-butanediol dehydrogenase / (S,S)-butanediol dehydrogenase / diacetyl reductase: KIP84_09075.
5-Phosphoribosylamine <=> 5'-Phosphoribosylglycinamide. ATP + 5-Phosphoribosylamine + Glycine <=> ADP + Orthophosphate + 5'-Phosphoribosylglycinamide (R04144, EC 6.3.4.13). Catalysed by phosphoribosylamine---glycine ligase: purD (KIP84_06370).
5'-Phosphoribosylglycinamide <=> 5'-Phosphoribosyl-N-formylglycinamide. 10-Formyltetrahydrofolate + 5'-Phosphoribosylglycinamide <=> Tetrahydrofolate + 5'-Phosphoribosyl-N-formylglycinamide (R04325, EC 2.1.2.2). Catalysed by phosphoribosylglycinamide formyltransferase 1: KIP84_04550.
5'-Phosphoribosyl-N-formylglycinamide <=> 2-(Formamido)-N1-(5'-phosphoribosyl)acetamidine. ATP + 5'-Phosphoribosyl-N-formylglycinamide + L-Glutamine + H2O <=> ADP + Orthophosphate + 2-(Formamido)-N1-(5'-phosphoribosyl)acetamidine + L-Glutamate (R04463, EC 6.3.5.3). Catalysed by phosphoribosylformylglycinamidine synthase: purL (KIP84_04660).
2-(Formamido)-N1-(5'-phosphoribosyl)acetamidine <=> Aminoimidazole ribotide. ATP + 2-(Formamido)-N1-(5'-phosphoribosyl)acetamidine <=> ADP + Orthophosphate + Aminoimidazole ribotide (R04208, EC 6.3.3.1). Catalysed by phosphoribosylformylglycinamidine cyclo-ligase: purM (KIP84_04555).
Aminoimidazole ribotide <=> 5-Carboxyamino-1-(5-phospho-D-ribosyl)imidazole. ATP + Aminoimidazole ribotide + HCO3- <=> ADP + Orthophosphate + 5-Carboxyamino-1-(5-phospho-D-ribosyl)imidazole (R07404, EC 6.3.4.18). Catalysed by 5-(carboxyamino)imidazole ribonucleotide synthase: KIP84_18570.
5-Carboxyamino-1-(5-phospho-D-ribosyl)imidazole <=> 1-(5-Phospho-D-ribosyl)-5-amino-4-imidazolecarboxylate (R07405, EC 5.4.99.18). Catalysed by 5-(carboxyamino)imidazole ribonucleotide mutase: purE (KIP84_18575).
1-(5-Phospho-D-ribosyl)-5-amino-4-imidazolecarboxylate <=> 1-(5'-Phosphoribosyl)-5-amino-4-(N-succinocarboxamide)-imidazole. ATP + 1-(5-Phospho-D-ribosyl)-5-amino-4-imidazolecarboxylate + L-Aspartate <=> ADP + Orthophosphate + 1-(5'-Phosphoribosyl)-5-amino-4-(N-succinocarboxamide)-imidazole (R04591, EC 6.3.2.6). Catalysed by phosphoribosylaminoimidazole-succinocarboxamide synthase: purC (KIP84_00295).
1-(5'-Phosphoribosyl)-5-amino-4-(N-succinocarboxamide)-imidazole <=> 1-(5'-Phosphoribosyl)-5-amino-4-imidazolecarboxamide. 1-(5'-Phosphoribosyl)-5-amino-4-(N-succinocarboxamide)-imidazole <=> Fumarate + 1-(5'-Phosphoribosyl)-5-amino-4-imidazolecarboxamide (R04559, EC 4.3.2.2). Catalysed by adenylosuccinate lyase: purB (KIP84_05190).
1-(5'-Phosphoribosyl)-5-amino-4-imidazolecarboxamide <=> 1-(5'-Phosphoribosyl)-5-formamido-4-imidazolecarboxamide. 10-Formyltetrahydrofolate + 1-(5'-Phosphoribosyl)-5-amino-4-imidazolecarboxamide <=> Tetrahydrofolate + 1-(5'-Phosphoribosyl)-5-formamido-4-imidazolecarboxamide (R04560, EC 2.1.2.3). Catalysed by phosphoribosylaminoimidazolecarboxamide formyltransferase / IMP cyclohydrolase: purH.
5'-Phosphoribosylglycinamide <=> 5'-Phosphoribosyl-N-formylglycinamide. Formate + ATP + 5'-Phosphoribosylglycinamide <=> ADP + Orthophosphate + 5'-Phosphoribosyl-N-formylglycinamide (R06974, EC 6.3.1.21). Catalysed by phosphoribosylglycinamide formyltransferase 2: purT (KIP84_10110).
(2S,3S)-3-Hydroxy-2-methylbutanoyl-CoA <=> 2-Methylacetoacetyl-CoA. (2S,3S)-3-Hydroxy-2-methylbutanoyl-CoA + NAD+ <=> 2-Methylacetoacetyl-CoA + NADH + H+ (R04203, EC 1.1.1.35). Catalysed by 3-hydroxyacyl-CoA dehydrogenase / enoyl-CoA hydratase / 3-hydroxybutyryl-CoA epimerase: KIP84_03155; 3-hydroxyacyl-CoA dehydrogenase / enoyl-CoA hydratase / 3-hydroxybutyryl-CoA epimerase / enoyl-CoA isomerase: fadB.
(2S,3S)-3-Hydroxy-2-methylbutanoyl-CoA <=> 2-Methylbut-2-enoyl-CoA. (2S,3S)-3-Hydroxy-2-methylbutanoyl-CoA <=> 2-Methylbut-2-enoyl-CoA + H2O (R04204, EC 4.2.1.17). Catalysed by enoyl-CoA hydratase: KIP84_10705, KIP84_10915, KIP84_17995; 3-hydroxyacyl-CoA dehydrogenase / enoyl-CoA hydratase / 3-hydroxybutyryl-CoA epimerase: KIP84_03155; 3-hydroxyacyl-CoA dehydrogenase / enoyl-CoA hydratase / 3-hydroxybutyryl-CoA epimerase / enoyl-CoA isomerase: fadB.
2-Octaprenyl-6-methoxy-1,4-benzoquinone <=> 2-Octaprenyl-3-methyl-6-methoxy-1,4-benzoquinone. 2-Octaprenyl-6-methoxy-1,4-benzoquinone + S-Adenosyl-L-methionine <=> 2-Octaprenyl-3-methyl-6-methoxy-1,4-benzoquinone + S-Adenosyl-L-homocysteine (R04990). Catalysed by demethylmenaquinone methyltransferase / 2-methoxy-6-polyprenyl-1,4-benzoquinol methylase: ubiE.
2-Octaprenyl-3-methyl-5-hydroxy-6-methoxy-1,4-benzoquinone <=> Ubiquinone-8. 2-Octaprenyl-3-methyl-5-hydroxy-6-methoxy-1,4-benzoquinone + S-Adenosyl-L-methionine <=> Ubiquinone-8 + S-Adenosyl-L-homocysteine (R05614, EC 2.1.1.64). Catalysed by 2-polyprenyl-6-hydroxyphenyl methylase / 3-demethylubiquinone-9 3-methyltransferase: ubiG.
meso-2,3-Butanediol <=> (S)-Acetoin. meso-2,3-Butanediol + NAD+ <=> (S)-Acetoin + NADH + H+ (R10504, EC 1.1.1.-). Catalysed by (R,R)-butanediol dehydrogenase / meso-butanediol dehydrogenase / diacetyl reductase: KIP84_09070.
meso-2,3-Butanediol <=> (R)-Acetoin. meso-2,3-Butanediol + NAD+ <=> (R)-Acetoin + NADH + H+ (R10505, EC 1.1.1.-). Catalysed by meso-butanediol dehydrogenase / (S,S)-butanediol dehydrogenase / diacetyl reductase: KIP84_09075.
Very-long-chain acyl-CoA <=> Very-long-chain alpha-carboxyacyl-CoA. ATP + Very-long-chain acyl-CoA + HCO3- <=> ADP + Orthophosphate + Very-long-chain alpha-carboxyacyl-CoA (R13256, EC 6.4.1.-). Catalysed by acetyl-CoA/propionyl-CoA/long-chain acyl-CoA carboxylase, biotin carboxylase, biotin carboxyl carrier protein: KIP84_11240.
UDP-glucose <=> D-Glucose 1-phosphate. UTP + D-Glucose 1-phosphate <=> Diphosphate + UDP-glucose (R00289, EC 2.7.7.9). Catalysed by UTP--glucose-1-phosphate uridylyltransferase: galU (KIP84_18235).
UDP-glucose <=> alpha,alpha'-Trehalose 6-phosphate. UDP-glucose + alpha-D-Glucose 6-phosphate <=> UDP + alpha,alpha'-Trehalose 6-phosphate (R02737, EC 2.4.1.15). Catalysed by trehalose 6-phosphate synthase: KIP84_14530.
alpha,alpha'-Trehalose 6-phosphate <=> alpha,alpha-Trehalose. alpha,alpha'-Trehalose 6-phosphate + H2O <=> alpha,alpha-Trehalose + Orthophosphate (R02778, EC 3.1.3.12). Catalysed by trehalose 6-phosphate phosphatase: otsB (KIP84_14525).
Enzyme N6-(dihydrolipoyl)lysine + NAD+ <=> Enzyme N6-(lipoyl)lysine + NADH + H+ (R07618, EC 1.8.1.4). Catalysed by dihydrolipoyl dehydrogenase: KIP84_02750, lpdA.

This pathway is Biosynthesis of secondary metabolites - Acinetobacter sp. BHS4.
KEGG pathway acie01110

[Modules complete in this genome]
Valine/isoleucine biosynthesis, pyruvate => valine / 2-oxobutanoate => isoleucine (M00019)
Cysteine biosynthesis, serine => cysteine (M00021)
Shikimate pathway, phosphoenolpyruvate + erythrose-4P => chorismate (M00022)
Tryptophan biosynthesis, chorismate => tryptophan (M00023)
Phenylalanine biosynthesis, chorismate => phenylpyruvate => phenylalanine (M00024)
Histidine biosynthesis, PRPP => histidine (M00026)
Tyrosine biosynthesis, chorismate => arogenate => tyrosine (M00040)
Glyoxylate cycle (M00012)
Threonine biosynthesis, aspartate => homoserine => threonine (M00018)
Heme biosynthesis, plants and bacteria, glutamate => heme (M00121)
Leucine biosynthesis, 2-oxoisovalerate => 2-oxoisocaproate (M00432)
Siroheme biosynthesis, glutamyl-tRNA => siroheme (M00846)

[Related pathways]
Glycolysis / Gluconeogenesis; Citrate cycle (TCA cycle); Pentose phosphate pathway; Ascorbate and aldarate metabolism; Cutin, suberine and wax biosynthesis; Mycolic acid biosynthesis; Ubiquinone and other terpenoid-quinone biosynthesis; Arginine biosynthesis; Purine metabolism; Alanine, aspartate and glutamate metabolism; Glycine, serine and threonine metabolism; Monobactam biosynthesis; Cysteine and methionine metabolism; Valine, leucine and isoleucine degradation; Valine, leucine and isoleucine biosynthesis; Lysine biosynthesis; Carbapenem biosynthesis; Histidine metabolism; Tryptophan metabolism; Phenylalanine, tyrosine and tryptophan biosynthesis; Novobiocin biosynthesis; Phosphonate and phosphinate metabolism; Cyanoamino acid metabolism; Starch and sucrose metabolism; Streptomycin biosynthesis; Glycerolipid metabolism; Glycerophospholipid metabolism; alpha-Linolenic acid metabolism; Glyoxylate and dicarboxylate metabolism; Butanoate metabolism; Riboflavin metabolism; Pantothenate and CoA biosynthesis; Porphyrin metabolism; Terpenoid backbone biosynthesis; Biosynthesis of various siderophores; Biosynthesis of various alkaloids; Biosynthesis of various plant secondary metabolites; Biosynthesis of siderophore group nonribosomal peptides
